M_xanthus_V4_efflux_P_Yeast (BondonMickael/M_xanthus-E_coli-Predation): Tryptophan metabolism
Organism: an organism or community that the file does not name
6 reactions and 5 genes.
The model file names no subsystems; reactions are grouped by the subsystem or pathway that their identifiers have in BiGG, VMH, KEGG or MetaCyc, so a group may be only a fragment of its pathway.

- H+ + L-Kynurenine + NADPH + O2 -> H2O + 3-Hydroxy-L-kynurenine + NADP in the cytosol. L-Kynurenine,NADPH:oxygen oxidoreductase (3-hydroxylating) (EC 1.14.13.9), encoded by MXAN_0916. Rhea 20548; KEGG R01960; MetaNetX MNXR100947.
- H2O + 3-Hydroxy-L-kynurenine -> 3-Hydroxyanthranilate + L-Alanine + H+ in the cytosol. 3-Hydroxy-L-kynurenine hydrolase (EC 3.7.1.3), encoded by MXAN_0917. Rhea 25146; KEGG R02668; MetaNetX MNXR100656.
- 3-Hydroxyanthranilate + O2 -> 2-Amino-3-carboxymuconate semialdehyde + H+ in the cytosol. 3-Hydroxyanthranilate:oxygen 3,4-oxidoreductase (decyclizing) (EC 1.13.11.6), encoded by MXAN_0919. Rhea 17956; KEGG R02665; MetaNetX MNXR114913, MNXR94889.
- H2O + Quinolinate <-> 2-Amino-3-carboxymuconate semialdehyde in the cytosol. rxn02989, encoded by MXAN_0919. Rhea 25150; KEGG R04293; MetaNetX MNXR121824, MNXR103396.
- H2O + L-Kynurenine <-> L-Alanine + Anthranilate + H+ in the cytosol. L-Kynurenine hydrolase (EC 3.7.1.3), encoded by MXAN_0917. Rhea 16816, 16814; KEGG R00987; MetaNetX MNXR100946.
- O2 + L-Tryptophan -> N-Formylkynurenine in the cytosol. L-tryptophan:oxygen 2,3-oxidoreductase (decyclizing) (EC 1.13.11.11, 1.13.11.52), encoded by MXAN_7400 and MXAN_0731. Rhea 24539; KEGG R00678; MetaNetX MNXR140843, MNXR104944.